A KEGG organism pathway
Organism: Campylobacter subantarcticus LMG 24377 (Prokaryotes > Bacteria > Campylobacterota > Campylobacter)
Projected from a reference pathway through KEGG orthologs, so not all of it need apply to this organism.

[Reaction sequence 1]
(1) L-Glutamate => L-Glutamyl-tRNA(Glu). tRNA(Glu) + L-Glutamate + ATP <=> L-Glutamyl-tRNA(Glu) + Diphosphate + AMP (R05578, EC 6.1.1.17, 6.1.1.24). Catalysed by glutamyl-tRNA synthetase: gltX2 (CSUB8523_1578); nondiscriminating glutamyl-tRNA synthetase: gltX1 (CSUB8523_0853).
(2) L-Glutamyl-tRNA(Glu) => (S)-4-Amino-5-oxopentanoate. L-Glutamyl-tRNA(Glu) + NADPH + H+ <=> (S)-4-Amino-5-oxopentanoate + tRNA(Glu) + NADP+ (R04109, EC 1.2.1.70). Catalysed by glutamyl-tRNA reductase: hemA (CSUB8523_0908).
(3) (S)-4-Amino-5-oxopentanoate => 5-Aminolevulinate. 5-Aminolevulinate <=> (S)-4-Amino-5-oxopentanoate (R02272, EC 5.4.3.8). Catalysed by glutamate-1-semialdehyde 2,1-aminomutase: hemL (CSUB8523_0604).
(4) 5-Aminolevulinate => Porphobilinogen. 2 5-Aminolevulinate <=> Porphobilinogen + 2 H2O (R00036, EC 4.2.1.24). Catalysed by porphobilinogen synthase: hemB (CSUB8523_1400).
(5) Porphobilinogen => Hydroxymethylbilane. 4 Porphobilinogen + H2O <=> Hydroxymethylbilane + 4 Ammonia (R00084, EC 2.5.1.61). Catalysed by hydroxymethylbilane synthase: hemC (CSUB8523_0905).
(6) Hydroxymethylbilane => Uroporphyrinogen III. Hydroxymethylbilane <=> Uroporphyrinogen III + H2O (R03165, EC 4.2.1.75). Catalysed by uroporphyrinogen-III synthase: hemD (CSUB8523_1391).
(7) Uroporphyrinogen III => Coproporphyrinogen III. Uroporphyrinogen III <=> Coproporphyrinogen III + 4 CO2 (R03197, EC 4.1.1.37). Catalysed by uroporphyrinogen decarboxylase: hemE (CSUB8523_0552).
(8) Coproporphyrinogen III => Protoporphyrinogen IX. Coproporphyrinogen III + 2 S-Adenosyl-L-methionine <=> Protoporphyrinogen IX + 2 CO2 + 2 L-Methionine + 2 5'-Deoxyadenosine (R06895, EC 1.3.98.3). Catalysed by oxygen-independent coproporphyrinogen III oxidase: hemN2 (CSUB8523_1402).
(9) Protoporphyrinogen IX => Protoporphyrin. Protoporphyrinogen IX + 3 Acceptor <=> Protoporphyrin + 3 Reduced acceptor (R12605, EC 1.3.99.-). Catalysed by protoporphyrinogen IX oxidase: CSUB8523_1876.
(10) Protoporphyrin => Heme. Protoporphyrin + Fe2+ <=> Heme + 2 H+ (R00310, EC 4.98.1.1). Catalysed by protoporphyrin/coproporphyrin ferrochelatase: CSUB8523_1049, hemH (CSUB8523_1340).

[Reaction sequence 2]
(1) UMP <=> UDP. ATP + UMP <=> ADP + UDP (R00158, EC 2.7.4.22). Catalysed by uridylate kinase: pyrH (CSUB8523_0740).
(2) UDP <=> UTP. ATP + UDP <=> ADP + UTP (R00156, EC 2.7.4.6). Catalysed by nucleoside-diphosphate kinase: ndk (CSUB8523_1612).
(3) UTP => CTP. ATP + UTP + Ammonia <=> ADP + Orthophosphate + CTP (R00571, EC 6.3.4.2). Catalysed by CTP synthase: pyrG (CSUB8523_0010). Alternatively: ATP + UTP + L-Glutamine + H2O <=> ADP + Orthophosphate + CTP + L-Glutamate (R00573, EC 6.3.4.2). Catalysed by CTP synthase: pyrG.
(4) CTP <=> CDP. ATP + CDP <=> ADP + CTP (R00570, EC 2.7.4.6). Catalysed by nucleoside-diphosphate kinase: ndk.

[Reaction sequence 3]
(1) Pantothenate => D-4'-Phosphopantothenate. ATP + Pantothenate <=> ADP + D-4'-Phosphopantothenate (R03018, EC 2.7.1.33). Catalysed by type III pantothenate kinase: coaX (CSUB8523_0502).
(2) D-4'-Phosphopantothenate => (R)-4'-Phosphopantothenoyl-L-cysteine. CTP + D-4'-Phosphopantothenate + L-Cysteine <=> CMP + Diphosphate + (R)-4'-Phosphopantothenoyl-L-cysteine (R04231, EC 6.3.2.5). Catalysed by phosphopantothenoylcysteine decarboxylase / phosphopantothenate---cysteine ligase: dfp (CSUB8523_1252).
(3) (R)-4'-Phosphopantothenoyl-L-cysteine => Pantetheine 4'-phosphate. (R)-4'-Phosphopantothenoyl-L-cysteine <=> Pantetheine 4'-phosphate + CO2 (R03269, EC 4.1.1.36). Catalysed by phosphopantothenoylcysteine decarboxylase / phosphopantothenate---cysteine ligase: dfp.
(4) Pantetheine 4'-phosphate => Dephospho-CoA. ATP + Pantetheine 4'-phosphate <=> Diphosphate + Dephospho-CoA (R03035, EC 2.7.7.3). Catalysed by pantetheine-phosphate adenylyltransferase: coaD (CSUB8523_0879).
(5) Dephospho-CoA => CoA. ATP + Dephospho-CoA <=> ADP + CoA (R00130, EC 2.7.1.24). Catalysed by dephospho-CoA kinase: coaE (CSUB8523_0057).

[Reaction sequence 4]
(1) Pimeloyl-[acyl-carrier protein] => 8-Amino-7-oxononanoate. Pimeloyl-[acyl-carrier protein] + L-Alanine <=> 8-Amino-7-oxononanoate + Acyl-carrier protein + CO2 (R10124, EC 2.3.1.47). Catalysed by 8-amino-7-oxononanoate synthase: bioF (CSUB8523_1673).
(2) New starting compound: Pimeloyl-CoA => 8-Amino-7-oxononanoate. Pimeloyl-CoA + L-Alanine <=> 8-Amino-7-oxononanoate + CoA + CO2 (R03210, EC 2.3.1.47). Catalysed by 8-amino-7-oxononanoate synthase: bioF.
(3) 8-Amino-7-oxononanoate => 7,8-Diaminononanoate. S-Adenosyl-L-methionine + 8-Amino-7-oxononanoate <=> S-Adenosyl-4-methylthio-2-oxobutanoate + 7,8-Diaminononanoate (R03231, EC 2.6.1.62). Catalysed by adenosylmethionine---8-amino-7-oxononanoate aminotransferase: bioA (CSUB8523_1675).
(4) 7,8-Diaminononanoate => Dethiobiotin. ATP + 7,8-Diaminononanoate + CO2 <=> ADP + Orthophosphate + Dethiobiotin (R03182, EC 6.3.3.3). Catalysed by dethiobiotin synthetase: bioD (CSUB8523_1676).
(5) Dethiobiotin => Biotin. Dethiobiotin + Sulfur donor + 2 S-Adenosyl-L-methionine + 2 e- + 2 H+ <=> Biotin + 2 L-Methionine + 2 5'-Deoxyadenosine (R01078, EC 2.8.1.6). Catalysed by biotin synthase: bioB (CSUB8523_0164).

[Reaction sequence 5]
(1) GTP => (8S)-3',8-Cyclo-7,8-dihydroguanosine 5'-triphosphate. GTP + S-Adenosyl-L-methionine + Reduced acceptor <=> (8S)-3',8-Cyclo-7,8-dihydroguanosine 5'-triphosphate + 5'-Deoxyadenosine + L-Methionine + Acceptor (R09394, EC 4.1.99.22). Catalysed by GTP 3',8-cyclase: moaA (CSUB8523_1713).
(2) (8S)-3',8-Cyclo-7,8-dihydroguanosine 5'-triphosphate => Precursor Z. (8S)-3',8-Cyclo-7,8-dihydroguanosine 5'-triphosphate + H2O <=> Precursor Z + Diphosphate (R11372, EC 4.6.1.17). Catalysed by cyclic pyranopterin monophosphate synthase: moaC (CSUB8523_0150).
(3) Precursor Z => Molybdopterin. Precursor Z + 2 Thiocarboxy-[sulfur-carrier protein] <=> Molybdopterin + 2 Sulfur-carrier protein (R09395, EC 2.8.1.12). Catalysed by molybdopterin synthase catalytic subunit: moaE (CSUB8523_0364).
(4) Molybdopterin => Adenylated molybdopterin. ATP + Molybdopterin <=> Diphosphate + Adenylated molybdopterin (R09726, EC 2.7.7.75). Catalysed by molybdopterin adenylyltransferase: mogA (CSUB8523_0836).
(5) Adenylated molybdopterin => Molybdoenzyme molybdenum cofactor. Adenylated molybdopterin + Molybdate <=> Molybdoenzyme molybdenum cofactor + AMP + H2O (R09735, EC 2.10.1.1). Catalysed by molybdopterin molybdotransferase: moeA2 (CSUB8523_0363), moeA1 (CSUB8523_0873).

[Reaction sequence 6]
(1) Chorismate => 3-[(1-Carboxyvinyl)oxy]benzoate. Chorismate <=> 3-[(1-Carboxyvinyl)oxy]benzoate + H2O (R10666, EC 4.2.1.151). Catalysed by chorismate dehydratase: mqnA2 (CSUB8523_1576).
(2) 3-[(1-Carboxyvinyl)oxy]benzoate => 6-Amino-6-deoxyfutalosine. S-Adenosyl-L-methionine + 3-[(1-Carboxyvinyl)oxy]benzoate + H2O <=> 6-Amino-6-deoxyfutalosine + L-Methionine + HCO3- (R10667, EC 2.5.1.120). Catalysed by aminodeoxyfutalosine synthase: CSUB8523_0445.
(3) 6-Amino-6-deoxyfutalosine => Dehypoxanthine futalosine. 6-Amino-6-deoxyfutalosine + H2O <=> Dehypoxanthine futalosine + Adenine (R10668, EC 3.2.2.30). Catalysed by adenosylhomocysteine/aminodeoxyfutalosine nucleosidase: pfs (CSUB8523_0206).
(4) Dehypoxanthine futalosine => Cyclic dehypoxanthine futalosine. Dehypoxanthine futalosine + S-Adenosyl-L-methionine <=> Cyclic dehypoxanthine futalosine + 5'-Deoxyadenosine + L-Methionine (R08588, EC 1.21.98.1). Catalysed by cyclic dehypoxanthinyl futalosine synthase: mqnC (CSUB8523_0821).
(5) Cyclic dehypoxanthine futalosine => 1,4-Dihydroxy-6-naphthoate. Cyclic dehypoxanthine futalosine <=> 1,4-Dihydroxy-6-naphthoate + Glycerone (R08589, EC 4.1.99.29). Catalysed by 5,8-dihydroxy-2-naphthoate synthase: mqnD (CSUB8523_0158).

[Reaction sequence 7]
(1) IMP => N6-(1,2-Dicarboxyethyl)-AMP. GTP + IMP + L-Aspartate <=> GDP + Orthophosphate + N6-(1,2-Dicarboxyethyl)-AMP (R01135, EC 6.3.4.4). Catalysed by adenylosuccinate synthase: purA (CSUB8523_0385).
(2) N6-(1,2-Dicarboxyethyl)-AMP => AMP. N6-(1,2-Dicarboxyethyl)-AMP <=> Fumarate + AMP (R01083, EC 4.3.2.2). Catalysed by adenylosuccinate lyase: purB (CSUB8523_0022).
(3) AMP => ADP. ATP + AMP <=> 2 ADP (R00127, EC 2.7.4.3). Catalysed by adenylate kinase: adk (CSUB8523_0776).
(4) ADP => ATP. ATP + NDP <=> ADP + Nucleoside triphosphate (R00331, EC 2.7.4.6). Catalysed by nucleoside-diphosphate kinase: ndk.

[Reaction sequence 8 (genes listed for only part of it)]
(1) GTP => 2,5-Diamino-6-(5-phospho-D-ribosylamino)pyrimidin-4(3H)-one. GTP + 4 H2O <=> Formate + 2,5-Diamino-6-(5-phospho-D-ribosylamino)pyrimidin-4(3H)-one + 2 Orthophosphate (R00425, EC 3.5.4.25). Catalysed by GTP cyclohydrolase II: ribA (CSUB8523_1399); 3,4-dihydroxy 2-butanone 4-phosphate synthase / GTP cyclohydrolase II: ribAB (CSUB8523_0629).
(2) 2,5-Diamino-6-(5-phospho-D-ribosylamino)pyrimidin-4(3H)-one => 5-Amino-6-(5'-phosphoribosylamino)uracil. 2,5-Diamino-6-(5-phospho-D-ribosylamino)pyrimidin-4(3H)-one + H2O <=> 5-Amino-6-(5'-phosphoribosylamino)uracil + Ammonia (R03459, EC 3.5.4.26). Catalysed by diaminohydroxyphosphoribosylaminopyrimidine deaminase / 5-amino-6-(5-phosphoribosylamino)uracil reductase: ribD (CSUB8523_0230).
(3) 5-Amino-6-(5'-phosphoribosylamino)uracil => 5-Amino-6-(5'-phospho-D-ribitylamino)uracil. 5-Amino-6-(5'-phospho-D-ribitylamino)uracil + NADP+ <=> 5-Amino-6-(5'-phosphoribosylamino)uracil + NADPH + H+ (R03458, EC 1.1.1.193). Catalysed by diaminohydroxyphosphoribosylaminopyrimidine deaminase / 5-amino-6-(5-phosphoribosylamino)uracil reductase: ribD.
(4) 5-Amino-6-(5'-phospho-D-ribitylamino)uracil => 5-Amino-6-(1-D-ribitylamino)uracil. Reaction R07280. No gene is listed for this step.
(5) New starting compound: D-Ribulose 5-phosphate => L-3,4-Dihydroxybutan-2-one 4-phosphate. D-Ribulose 5-phosphate <=> L-3,4-Dihydroxybutan-2-one 4-phosphate + Formate (R07281, EC 4.1.99.12). Catalysed by 3,4-dihydroxy 2-butanone 4-phosphate synthase / GTP cyclohydrolase II: ribAB.
(6) 5-Amino-6-(1-D-ribitylamino)uracil + L-3,4-Dihydroxybutan-2-one 4-phosphate => 6,7-Dimethyl-8-(D-ribityl)lumazine. 5-Amino-6-(1-D-ribitylamino)uracil + L-3,4-Dihydroxybutan-2-one 4-phosphate <=> 6,7-Dimethyl-8-(D-ribityl)lumazine + 2 H2O + Orthophosphate (R04457, EC 2.5.1.78). Catalysed by 6,7-dimethyl-8-ribityllumazine synthase: ribH (CSUB8523_0563).
(7) 6,7-Dimethyl-8-(D-ribityl)lumazine => Riboflavin. 2 6,7-Dimethyl-8-(D-ribityl)lumazine <=> Riboflavin + 5-Amino-6-(1-D-ribitylamino)uracil (R00066, EC 2.5.1.9). Catalysed by riboflavin synthase: ribE (CSUB8523_1370).
(8) Riboflavin => FMN. ATP + Riboflavin <=> ADP + FMN (R00549, EC 2.7.1.26). Catalysed by riboflavin kinase / FMN adenylyltransferase: ribF (CSUB8523_0808).
(9) FMN => FAD. ATP + FMN <=> Diphosphate + FAD (R00161, EC 2.7.7.2). Catalysed by riboflavin kinase / FMN adenylyltransferase: ribF.

[Reaction sequence 9 (genes listed for only part of it)]
(1) Malonyl-[acyl-carrier protein] => Malonyl-[acp] methyl ester. S-Adenosyl-L-methionine + Malonyl-[acyl-carrier protein] <=> S-Adenosyl-L-homocysteine + Malonyl-[acp] methyl ester (R09543, EC 2.1.1.197). Catalysed by malonyl-CoA O-methyltransferase: bioC (CSUB8523_1671).
(2) Malonyl-[acp] methyl ester => 3-Ketoglutaryl-[acp] methyl ester. Malonyl-[acp] methyl ester + Malonyl-[acyl-carrier protein] <=> 3-Ketoglutaryl-[acp] methyl ester + CO2 + Acyl-carrier protein (R10115, EC 2.3.1.179). Catalysed by 3-oxoacyl-[acyl-carrier-protein] synthase II: fabF (CSUB8523_0300).
(3) 3-Ketoglutaryl-[acp] methyl ester => 3-Hydroxyglutaryl-[acp] methyl ester. 3-Ketoglutaryl-[acp] methyl ester + NADPH + H+ <=> 3-Hydroxyglutaryl-[acp] methyl ester + NADP+ (R10116, EC 1.1.1.100). Catalysed by 3-oxoacyl-[acyl-carrier protein] reductase: CSUB8523_0270, fabG (CSUB8523_0282), ptmA (CSUB8523_1512).
(4) 3-Hydroxyglutaryl-[acp] methyl ester => Enoylglutaryl-[acp] methyl ester. 3-Hydroxyglutaryl-[acp] methyl ester <=> Enoylglutaryl-[acp] methyl ester + H2O (R10117, EC 4.2.1.59). Catalysed by 3-hydroxyacyl-[acyl-carrier-protein] dehydratase: fabZ (CSUB8523_1687).
(5) Enoylglutaryl-[acp] methyl ester => Glutaryl-[acp] methyl ester. Reaction R10118. No gene is listed for this step.
(6) Glutaryl-[acp] methyl ester => 3-Ketopimeloyl-[acp] methyl ester. Glutaryl-[acp] methyl ester + Malonyl-[acyl-carrier protein] <=> 3-Ketopimeloyl-[acp] methyl ester + CO2 + Acyl-carrier protein (R10119, EC 2.3.1.179). Catalysed by 3-oxoacyl-[acyl-carrier-protein] synthase II: fabF.
(7) 3-Ketopimeloyl-[acp] methyl ester => 3-Hydroxypimeloyl-[acp] methyl ester. 3-Ketopimeloyl-[acp] methyl ester + NADPH + H+ <=> 3-Hydroxypimeloyl-[acp] methyl ester + NADP+ (R10120, EC 1.1.1.100). Catalysed by 3-oxoacyl-[acyl-carrier protein] reductase: CSUB8523_0270, fabG, ptmA.
(8) 3-Hydroxypimeloyl-[acp] methyl ester => Enoylpimeloyl-[acp] methyl ester. 3-Hydroxypimeloyl-[acp] methyl ester <=> Enoylpimeloyl-[acp] methyl ester + H2O (R10121, EC 4.2.1.59). Catalysed by 3-hydroxyacyl-[acyl-carrier-protein] dehydratase: fabZ.
(9) Enoylpimeloyl-[acp] methyl ester => Pimeloyl-[acyl-carrier protein] methyl ester. Reaction R10122. No gene is listed for this step.
(10) Pimeloyl-[acyl-carrier protein] methyl ester => Pimeloyl-[acyl-carrier protein]. Pimeloyl-[acyl-carrier protein] methyl ester + H2O <=> Pimeloyl-[acyl-carrier protein] + Methanol (R09725, EC 3.1.1.85). Catalysed by pimeloyl-[acyl-carrier protein] methyl ester esterase: CSUB8523_1672.

[Reaction sequence 10 (genes listed for only part of it)]
(1) Sulfur-carrier protein => Adenylyl-[sulfur-carrier protein]. Sulfur-carrier protein + ATP <=> Adenylyl-[sulfur-carrier protein] + Diphosphate (R07459, EC 2.7.7.73). Catalysed by sulfur carrier protein ThiS adenylyltransferase: thiF (CSUB8523_1420).
(2) Adenylyl-[sulfur-carrier protein] => Thiocarboxy-[sulfur-carrier protein]. Reaction R07461. No gene is listed for this step.
(3) New starting compound: L-Tyrosine => Iminoglycine. L-Tyrosine + S-Adenosyl-L-methionine + Reduced acceptor <=> Iminoglycine + 4-Cresol + 5'-Deoxyadenosine + L-Methionine + Acceptor (R10246, EC 4.1.99.19). Catalysed by 2-iminoacetate synthase: thiH (CSUB8523_1418).
(4) 1-Deoxy-D-xylulose 5-phosphate + Iminoglycine + Thiocarboxy-[sulfur-carrier protein] => 2-[(2R,5Z)-2-Carboxy-4-methylthiazol-5(2H)-ylidene]ethyl phosphate. 1-Deoxy-D-xylulose 5-phosphate + Iminoglycine + Thiocarboxy-[sulfur-carrier protein] <=> 2-[(2R,5Z)-2-Carboxy-4-methylthiazol-5(2H)-ylidene]ethyl phosphate + Sulfur-carrier protein + 2 H2O (R10247, EC 2.8.1.10). Catalysed by thiazole synthase: thiG (CSUB8523_1419).
(5) 2-[(2R,5Z)-2-Carboxy-4-methylthiazol-5(2H)-ylidene]ethyl phosphate => 2-(2-Carboxy-4-methylthiazol-5-yl)ethyl phosphate. Reaction R09977. No gene is listed for this step.
(6) New starting compound: Aminoimidazole ribotide => 4-Amino-2-methyl-5-(phosphooxymethyl)pyrimidine. Aminoimidazole ribotide + S-Adenosyl-L-methionine <=> 4-Amino-2-methyl-5-(phosphooxymethyl)pyrimidine + 5'-Deoxyadenosine + L-Methionine + Formate + CO (R03472, EC 4.1.99.17). Catalysed by phosphomethylpyrimidine synthase: thiC (CSUB8523_1296).
(7) 4-Amino-2-methyl-5-(phosphooxymethyl)pyrimidine => 4-Amino-5-hydroxymethyl-2-methylpyrimidine diphosphate. ATP + 4-Amino-2-methyl-5-(phosphooxymethyl)pyrimidine <=> ADP + 4-Amino-5-hydroxymethyl-2-methylpyrimidine diphosphate (R04509, EC 2.7.4.7). Catalysed by hydroxymethylpyrimidine/phosphomethylpyrimidine kinase: thiD (CSUB8523_1394).
(8) 4-Amino-5-hydroxymethyl-2-methylpyrimidine diphosphate + 2-(2-Carboxy-4-methylthiazol-5-yl)ethyl phosphate => Thiamin monophosphate. 4-Amino-5-hydroxymethyl-2-methylpyrimidine diphosphate + 2-(2-Carboxy-4-methylthiazol-5-yl)ethyl phosphate <=> Thiamin monophosphate + Diphosphate + CO2 (R10712, EC 2.5.1.3). Catalysed by thiamine-phosphate pyrophosphorylase: thiE (CSUB8523_1392), CSUB8523_1417.
(9) Thiamin monophosphate => Thiamin diphosphate. ATP + Thiamin monophosphate <=> ADP + Thiamin diphosphate (R00617, EC 2.7.4.16). Catalysed by thiamine-monophosphate kinase: thiL (CSUB8523_0423).

[Reaction sequence 11]
(1) L-Glutamine => Carbamoyl phosphate. 2 ATP + L-Glutamine + HCO3- + H2O <=> 2 ADP + Orthophosphate + L-Glutamate + Carbamoyl phosphate (R00575, EC 6.3.5.5). Catalysed by carbamoyl-phosphate synthase large subunit: carB (CSUB8523_1682); carbamoyl-phosphate synthase small subunit: carA (CSUB8523_0389).
(2) Carbamoyl phosphate => N-Carbamoyl-L-aspartate. Carbamoyl phosphate + L-Aspartate <=> Orthophosphate + N-Carbamoyl-L-aspartate (R01397, EC 2.1.3.2). Catalysed by aspartate carbamoyltransferase catalytic subunit: pyrB (CSUB8523_1324).
(3) N-Carbamoyl-L-aspartate => (S)-Dihydroorotate. (S)-Dihydroorotate + H2O <=> N-Carbamoyl-L-aspartate (R01993, EC 3.5.2.3). Catalysed by dihydroorotase: pyrC (CSUB8523_0046), pyrC2 (CSUB8523_1487).
(4) (S)-Dihydroorotate => Orotate. (S)-Dihydroorotate + Quinone <=> Orotate + Hydroquinone (R01868, EC 1.3.5.2). Catalysed by dihydroorotate dehydrogenase: pyrD (CSUB8523_0756).
(5) Orotate + 5-Phospho-alpha-D-ribose 1-diphosphate => Orotidine 5'-phosphate. Orotidine 5'-phosphate + Diphosphate <=> Orotate + 5-Phospho-alpha-D-ribose 1-diphosphate (R01870, EC 2.4.2.10). Catalysed by orotate phosphoribosyltransferase: pyrE (CSUB8523_1814).
(6) Orotidine 5'-phosphate => UMP. Orotidine 5'-phosphate <=> UMP + CO2 (R00965, EC 4.1.1.23). Catalysed by orotidine-5'-phosphate decarboxylase: pyrF (CSUB8523_0565).

[Reaction sequence 12 (genes listed for only part of it)]
(1) L-Valine <=> 3-Methyl-2-oxobutanoic acid. L-Valine + 2-Oxoglutarate <=> 3-Methyl-2-oxobutanoic acid + L-Glutamate (R01214, EC 2.6.1.42). Catalysed by branched-chain amino acid aminotransferase: ilvE (CSUB8523_1691).
(2) 3-Methyl-2-oxobutanoic acid => 2-Dehydropantoate. 5,10-Methylenetetrahydrofolate + 3-Methyl-2-oxobutanoic acid + H2O <=> Tetrahydrofolate + 2-Dehydropantoate (R01226, EC 2.1.2.11). Catalysed by 3-methyl-2-oxobutanoate hydroxymethyltransferase: panB (CSUB8523_1670).
(3) 2-Dehydropantoate => (R)-Pantoate. Reaction R02472. No gene is listed for this step.
(4) New starting compound: L-Aspartate => beta-Alanine. L-Aspartate <=> beta-Alanine + CO2 (R00489, EC 4.1.1.11). Catalysed by aspartate 1-decarboxylase: panD (CSUB8523_1668).
(5) (R)-Pantoate + beta-Alanine => Pantothenate. ATP + (R)-Pantoate + beta-Alanine <=> AMP + Diphosphate + Pantothenate (R02473, EC 6.3.2.1). Catalysed by pantoate--beta-alanine ligase: panC (CSUB8523_1669).

[Reaction sequence 13 (genes listed for only part of it)]
(1) D-Erythrose 4-phosphate <=> 4-Phospho-D-erythronate. Reaction R01825. No gene is listed for this step.
(2) 4-Phospho-D-erythronate <=> 2-Oxo-3-hydroxy-4-phosphobutanoate. Reaction R04210. No gene is listed for this step.
(3) 2-Oxo-3-hydroxy-4-phosphobutanoate <=> O-Phospho-4-hydroxy-L-threonine. O-Phospho-4-hydroxy-L-threonine + 2-Oxoglutarate <=> 2-Oxo-3-hydroxy-4-phosphobutanoate + L-Glutamate (R05085, EC 2.6.1.52). Catalysed by phosphoserine aminotransferase: serC (CSUB8523_1628).
(4) O-Phospho-4-hydroxy-L-threonine => 2-Amino-3-oxo-4-phosphonooxybutyrate. O-Phospho-4-hydroxy-L-threonine + NAD+ <=> 2-Amino-3-oxo-4-phosphonooxybutyrate + NADH + H+ (R05681, EC 1.1.1.262). Catalysed by 4-hydroxythreonine-4-phosphate dehydrogenase: pdxA (CSUB8523_1201).
(5) 2-Amino-3-oxo-4-phosphonooxybutyrate => 3-Amino-2-oxopropyl phosphate. 2-Amino-3-oxo-4-phosphonooxybutyrate <=> 3-Amino-2-oxopropyl phosphate + CO2 (R07406, EC 1.1.1.262). Catalysed by 4-hydroxythreonine-4-phosphate dehydrogenase: pdxA.
(6) 3-Amino-2-oxopropyl phosphate => Pyridoxine phosphate. 3-Amino-2-oxopropyl phosphate + 1-Deoxy-D-xylulose 5-phosphate <=> Pyridoxine phosphate + Orthophosphate + 2 H2O (R05838, EC 2.6.99.2). Catalysed by pyridoxine 5-phosphate synthase: pdxJ (CSUB8523_1202).
(7) Pyridoxine phosphate => Pyridoxal phosphate. Reaction R00278. No gene is listed for this step.

[Reaction sequence 14 (genes listed for only part of it)]
(1) Tetrahydrofolate => 5,10-Methylenetetrahydrofolate. 5,10-Methylenetetrahydrofolate + Glycine + H2O <=> Tetrahydrofolate + L-Serine (R00945, EC 2.1.2.1). Catalysed by glycine hydroxymethyltransferase: glyA (CSUB8523_0510).
(2) 5,10-Methylenetetrahydrofolate <=> 5,10-Methenyltetrahydrofolate. 5,10-Methylenetetrahydrofolate + NADP+ <=> 5,10-Methenyltetrahydrofolate + NADPH (R01220, EC 1.5.1.5). Catalysed by methylenetetrahydrofolate dehydrogenase (NADP+) / methenyltetrahydrofolate cyclohydrolase: folD (CSUB8523_0606).
(3) 5,10-Methenyltetrahydrofolate <=> 10-Formyltetrahydrofolate. 5,10-Methenyltetrahydrofolate + H2O <=> 10-Formyltetrahydrofolate + H+ (R01655, EC 3.5.4.9). Catalysed by methylenetetrahydrofolate dehydrogenase (NADP+) / methenyltetrahydrofolate cyclohydrolase: folD.
(4) 10-Formyltetrahydrofolate => Tetrahydrofolate. Reaction R00943. No gene is listed for this step.

[Further reactions]
  Demethylmenaquinol => Menaquinol. Demethylmenaquinol + S-Adenosyl-L-methionine <=> Menaquinol + S-Adenosyl-L-homocysteine (R09736, EC 2.1.1.163). Catalysed by demethylmenaquinone methyltransferase / 2-methoxy-6-polyprenyl-1,4-benzoquinol methylase: ubiE (CSUB8523_1630).
  4-Hydroxybenzoate + all-trans-Polyprenyl diphosphate => 4-Hydroxy-3-polyprenylbenzoate. all-trans-Polyprenyl diphosphate + 4-Hydroxybenzoate <=> 4-Hydroxy-3-polyprenylbenzoate + Diphosphate (R05000, EC 2.5.1.39). Catalysed by 4-hydroxybenzoate polyprenyltransferase: ubiA (CSUB8523_1716).
  4-Hydroxy-3-polyprenylbenzoate => 2-Polyprenylphenol. 2-Polyprenylphenol + CO2 <=> 4-Hydroxy-3-polyprenylbenzoate (R04985, EC 4.1.1.98). Catalysed by 4-hydroxy-3-polyprenylbenzoate decarboxylase: menA (CSUB8523_0904); flavin prenyltransferase: ubiX (CSUB8523_0878).
  2-Methoxy-6-all-trans-polyprenyl-1,4-benzoquinol => 5-Methoxy-2-methyl-3-(all-trans-polyprenyl)benzene-1,4-diol. S-Adenosyl-L-methionine + 2-Methoxy-6-all-trans-polyprenyl-1,4-benzoquinol <=> S-Adenosyl-L-homocysteine + 5-Methoxy-2-methyl-3-(all-trans-polyprenyl)benzene-1,4-diol (R09737, EC 2.1.1.201). Catalysed by demethylmenaquinone methyltransferase / 2-methoxy-6-polyprenyl-1,4-benzoquinol methylase: ubiE.
  Coproporphyrin III => Fe-coproporphyrin III. Fe-coproporphyrin III + 2 H+ <=> Coproporphyrin III + Fe2+ (R11329, EC 4.99.1.9). Catalysed by protoporphyrin/coproporphyrin ferrochelatase: CSUB8523_1049, hemH.
  Nicotinate D-ribonucleotide => Deamino-NAD+. ATP + Nicotinate D-ribonucleotide <=> Diphosphate + Deamino-NAD+ (R03005, EC 2.7.7.18). Catalysed by nicotinate-nucleotide adenylyltransferase: nadD (CSUB8523_0438).
  Deamino-NAD+ => NAD+. ATP + Deamino-NAD+ + Ammonia <=> AMP + Diphosphate + NAD+ (R00189, EC 6.3.1.5). Catalysed by NAD+ synthase: nadE (CSUB8523_1165).
  7,8-Dihydroneopterin => 6-(Hydroxymethyl)-7,8-dihydropterin. 7,8-Dihydroneopterin <=> Glycolaldehyde + 6-(Hydroxymethyl)-7,8-dihydropterin (R03504, EC 4.1.2.25). Catalysed by 7,8-dihydroneopterin aldolase/epimerase/oxygenase: folB (CSUB8523_0180).
  6-(Hydroxymethyl)-7,8-dihydropterin => Dihydropteroate. 6-(Hydroxymethyl)-7,8-dihydropterin + 4-Aminobenzoate <=> Dihydropteroate + H2O (R03066, EC 2.5.1.15). Catalysed by dihydropteroate synthase: folP (CSUB8523_0805).
  6-Hydroxymethyl-7,8-dihydropterin diphosphate => Dihydropteroate. 6-Hydroxymethyl-7,8-dihydropterin diphosphate + 4-Aminobenzoate <=> Diphosphate + Dihydropteroate (R03067, EC 2.5.1.15). Catalysed by dihydropteroate synthase: folP.
  Dihydropteroate => Dihydrofolate. ATP + Dihydropteroate + L-Glutamate <=> ADP + Orthophosphate + Dihydrofolate (R02237, EC 6.3.2.12, 6.3.2.17). Catalysed by dihydrofolate synthase / folylpolyglutamate synthase: folC (CSUB8523_1313).
  D-Glucose 1-phosphate => UDP-glucose. UTP + D-Glucose 1-phosphate <=> Diphosphate + UDP-glucose (R00289, EC 2.7.7.9). Catalysed by UTP--glucose-1-phosphate uridylyltransferase: galU (CSUB8523_0256).
  6-Amino-6-deoxyfutalosine => Futalosine. 6-Amino-6-deoxyfutalosine + H2O <=> Futalosine + Ammonia (R10695, EC 3.5.4.40). Catalysed by aminodeoxyfutalosine deaminase: CSUB8523_0232.
  8-Amino-7-(carboxyamino)nonanoate => Dethiobiotin. 8-Amino-7-(carboxyamino)nonanoate + ATP <=> Dethiobiotin + ADP + Orthophosphate (R12934, EC 6.3.3.3). Catalysed by dethiobiotin synthetase: bioD.
  Chorismate => 4-Amino-4-deoxychorismate. Chorismate + L-Glutamine <=> 4-Amino-4-deoxychorismate + L-Glutamate (R01716, EC 2.6.1.85). Catalysed by para-aminobenzoate synthetase component II: pabA (CSUB8523_1257); para-aminobenzoate synthetase / 4-amino-4-deoxychorismate lyase: pabB (CSUB8523_1256).
  4-Amino-4-deoxychorismate => 4-Aminobenzoate. 4-Amino-4-deoxychorismate <=> 4-Aminobenzoate + Pyruvate (R05553, EC 4.1.3.38). Catalysed by para-aminobenzoate synthetase / 4-amino-4-deoxychorismate lyase: pabB.
  GTP => 7,8-Dihydroneopterin 3'-triphosphate. GTP + H2O <=> 7,8-Dihydroneopterin 3'-triphosphate + Formate (R00424, EC 3.5.4.16). Catalysed by GTP cyclohydrolase IA: folE (CSUB8523_1786); GTP cyclohydrolase I: CSUB8523_1271.
  7,8-Dihydroneopterin 3'-triphosphate => 6-Pyruvoyltetrahydropterin. 7,8-Dihydroneopterin 3'-triphosphate <=> 6-Pyruvoyltetrahydropterin + Triphosphate (R04286, EC 4.2.3.12). Catalysed by 6-pyruvoyltetrahydropterin/6-carboxytetrahydropterin synthase: queD (CSUB8523_1711).
  4-Methyl-5-(2-phosphooxyethyl)thiazole + 4-Amino-5-hydroxymethyl-2-methylpyrimidine diphosphate => Thiamin monophosphate. 4-Amino-5-hydroxymethyl-2-methylpyrimidine diphosphate + 4-Methyl-5-(2-phosphooxyethyl)thiazole <=> Diphosphate + Thiamin monophosphate (R03223, EC 2.5.1.3). Catalysed by thiamine-phosphate pyrophosphorylase: thiE, CSUB8523_1417.
  NAD+ => NADP+. ATP + NAD+ <=> ADP + NADP+ (R00104, EC 2.7.1.23). Catalysed by NAD+ kinase: ppnK (CSUB8523_0778).
  Tetrahydrofolate <=> THF-L-glutamate. ATP + Tetrahydrofolate + L-Glutamate <=> ADP + Orthophosphate + THF-L-glutamate (R00942, EC 6.3.2.17). Catalysed by dihydrofolate synthase / folylpolyglutamate synthase: folC.
  Thiamine => 5-(2-Hydroxyethyl)-4-methylthiazole + 4-Amino-5-hydroxymethyl-2-methylpyrimidine. Thiamine + H2O <=> 4-Amino-5-hydroxymethyl-2-methylpyrimidine + 5-(2-Hydroxyethyl)-4-methylthiazole + H+ (R02133, EC 3.5.99.2). Catalysed by thiaminase (transcriptional activator TenA): CSUB8523_0298.
  4-Amino-5-hydroxymethyl-2-methylpyrimidine => 4-Amino-2-methyl-5-(phosphooxymethyl)pyrimidine. ATP + 4-Amino-5-hydroxymethyl-2-methylpyrimidine <=> ADP + 4-Amino-2-methyl-5-(phosphooxymethyl)pyrimidine (R03471, EC 2.7.1.49). Catalysed by hydroxymethylpyrimidine/phosphomethylpyrimidine kinase: thiD.
  5-(2-Hydroxyethyl)-4-methylthiazole => 4-Methyl-5-(2-phosphooxyethyl)thiazole. ATP + 5-(2-Hydroxyethyl)-4-methylthiazole <=> ADP + 4-Methyl-5-(2-phosphooxyethyl)thiazole (R04448, EC 2.7.1.50). Catalysed by hydroxyethylthiazole kinase: thiM (CSUB8523_1393).
  L-Methionine => S-Adenosyl-L-methionine. Orthophosphate + Diphosphate + S-Adenosyl-L-methionine <=> ATP + L-Methionine + H2O (R00177, EC 2.5.1.6). Catalysed by S-adenosylmethionine synthetase: metK (CSUB8523_1322).
  Nicotinamide => Nicotinate. Nicotinamide + H2O <=> Nicotinate + Ammonia (R01268, EC 3.5.1.19). Catalysed by nicotinamidase/pyrazinamidase: pncA (CSUB8523_0208).
  Nicotinate => Nicotinate D-ribonucleotide. Nicotinate D-ribonucleotide + Diphosphate + ADP + Orthophosphate <=> Nicotinate + 5-Phospho-alpha-D-ribose 1-diphosphate + ATP + H2O + H+ (R01724, EC 6.3.4.21). Catalysed by nicotinate phosphoribosyltransferase: pncB (CSUB8523_1458).
  L-Cysteine => [Enzyme]-S-sulfanylcysteine. [Enzyme]-cysteine + L-Cysteine <=> [Enzyme]-S-sulfanylcysteine + L-Alanine (R07460, EC 2.8.1.7). Catalysed by cysteine desulfurase: iscS (CSUB8523_1791).
  THF-polyglutamate <=> THF-polyglutamate. ATP + THF-polyglutamate(n) + L-Glutamate <=> ADP + Orthophosphate + THF-polyglutamate(n+1) (R04241, EC 6.3.2.17). Catalysed by dihydrofolate synthase / folylpolyglutamate synthase: folC.

[Other genes on the map]
  folK (CSUB8523_0235): 2-amino-4-hydroxy-6-hydroxymethyldihydropteridine pyrophosphokinase [K00950; EC 2.7.6.3]

This pathway is Biosynthesis of cofactors - Campylobacter subantarcticus LMG 24377.
KEGG pathway csf01240
Class: Pathway map

[Modules complete in this genome]
  Adenine ribonucleotide biosynthesis, IMP => ADP,ATP (M00049)
  Pyrimidine ribonucleotide biosynthesis, UMP => UDP/UTP,CDP/CTP (M00052)
  Coenzyme A biosynthesis, pantothenate => CoA (M00120)
  Heme biosynthesis, plants and bacteria, glutamate => heme (M00121)
  Biotin biosynthesis, pimeloyl-ACP/CoA => biotin (M00123)
  Molybdenum cofactor biosynthesis, GTP => molybdenum cofactor (M00880)
  Menaquinone biosynthesis, modified futalosine pathway (M00931)
